. (ModelSEED/MicrobiomeNotebooks): Transport
Organism: an organism or community that the file does not name
85 reactions and 97 genes.
The model file names no subsystems; reactions are grouped by the subsystem or pathway that their identifiers have in BiGG, VMH, KEGG or MetaCyc, so a group may be only a fragment of its pathway.

1. ADNt2r
   H+ [extracellular] + Adenosine [extracellular] <=> H+ [cytosol] + Adenosine [cytosol]
   Genes: HPMDBE_10585

2. Transport of dicarboxylates, extracellular, EC 2.A.56.-.-
   H+ [extracellular] + Fumarate [extracellular] <=> H+ [cytosol] + Fumarate [cytosol]
   Genes: HPMDBE_10380 or HPMDBE_16115

3. Transport of succinate, extracellular, EC 2.A.56.-.-
   Succinate [extracellular] + H+ [extracellular] <=> Succinate [cytosol] + H+ [cytosol]
   Genes: HPMDBE_10380 or HPMDBE_16115

4. Lead (Pb+2) ABC transporter
   H2O [cytosol] + ATP [cytosol] + Pb [cytosol] => ADP [cytosol] + Phosphate [cytosol] + H+ [cytosol] + Pb [extracellular]
   Genes: HPMDBE_01125 or HPMDBE_05225

5. phosphate ABC transporter permease protein
   PPi [cytosol] + H+ [cytosol] => PPi [extracellular] + H+ [extracellular]
   Genes: HPMDBE_16810 or HPMDBE_21525

6. Na+/Proline-L symporter
   L-Proline [extracellular] + Na+ [extracellular] <=> L-Proline [cytosol] + Na+ [cytosol]
   Genes: HPMDBE_07875

7. Cadmium-translocating P-type ATPase, EC 3.6.3.3, 3.6.3.46, 3.A.3.-.-
   H2O [cytosol] + ATP [cytosol] + Cd2+ [cytosol] => ADP [cytosol] + Phosphate [cytosol] + H+ [cytosol] + Cd2+ [extracellular]
   Genes: HPMDBE_01125 or HPMDBE_05225

8. INSt2r
   H+ [extracellular] + Inosine [extracellular] <=> H+ [cytosol] + Inosine [cytosol]
   Genes: HPMDBE_10585

9. Na+/glutamate symport
   L-Glutamate [extracellular] + Na+ [extracellular] <=> L-Glutamate [cytosol] + Na+ [cytosol]
   Genes: HPMDBE_03490

10. Transport of cytidine, extracellular
   H+ [extracellular] + Cytidine [extracellular] <=> H+ [cytosol] + Cytidine [cytosol]
   Genes: HPMDBE_10585

11. Transport of thymidine, extracellular
   H+ [extracellular] + Thymidine [extracellular] <=> H+ [cytosol] + Thymidine [cytosol]
   Genes: HPMDBE_10585

12. L-arabinose transport via proton symport
   H+ [extracellular] + L-Arabinose [extracellular] <=> H+ [cytosol] + L-Arabinose [cytosol]
   Genes: HPMDBE_18775

13. chromate transport out via proton antiport, EC 2.A.51.-.-
   H+ [extracellular] + chromate [cytosol] <=> H+ [cytosol] + chromate [extracellular]
   Genes: HPMDBE_19090 or HPMDBE_19095

14. D-gluconate transport via proton symport, reversible
   H+ [extracellular] + GLCN [extracellular] <=> H+ [cytosol] + GLCN [cytosol]
   Genes: HPMDBE_07700

15. potassium irreversible transport via proton symporter, EC 2.A.37.-.-
   H+ [extracellular] + K+ [extracellular] <=> H+ [cytosol] + K+ [cytosol]
   Genes: HPMDBE_15825 or HPMDBE_15830

16. phosphate-transporting ATPase, EC 3.6.3.27, 3.A.1.7.-, 7.3.2.1
   H2O [cytosol] + ATP [cytosol] + Phosphate [extracellular] => ADP [cytosol] + 2 Phosphate [cytosol] + H+ [cytosol]
   Genes: (HPMDBE_13575 and HPMDBE_13565 and HPMDBE_13570 and HPMDBE_15225) or HPMDBE_00490 or HPMDBE_03465 or HPMDBE_05260 or HPMDBE_05995 or HPMDBE_06330 or HPMDBE_08305 or HPMDBE_10790 or HPMDBE_13480 or HPMDBE_16965 or HPMDBE_16995 or HPMDBE_17205 or HPMDBE_19110 or HPMDBE_20350 or HPMDBE_20360 or HPMDBE_20870 or HPMDBE_20930

17. Transport of deoxyadenosine, extracellular
   H+ [extracellular] + Deoxyadenosine [extracellular] <=> H+ [cytosol] + Deoxyadenosine [cytosol]
   Genes: HPMDBE_10585

18. zinc transport via ABC system, EC 3.A.1.15.-, 7.2.2.s
   H2O [cytosol] + ATP [cytosol] + Zn2+ [extracellular] => ADP [cytosol] + Phosphate [cytosol] + Zn2+ [cytosol] + H+ [cytosol]
   Genes: HPMDBE_17915 and HPMDBE_17920 and HPMDBE_18255

19. Uridine permease
   H+ [extracellular] + Uridine [extracellular] <=> H+ [cytosol] + Uridine [cytosol]
   Genes: HPMDBE_10585

20. Transport of deoxycytidine, extracellular
   H+ [extracellular] + Deoxycytidine [extracellular] <=> H+ [cytosol] + Deoxycytidine [cytosol]
   Genes: HPMDBE_10585

21. ATP phosphohydrolase (taurine-importing), EC 3.6.3.36, 3.A.1.17.-
   H2O [cytosol] + ATP [cytosol] + Taurine [extracellular] => ADP [cytosol] + Phosphate [cytosol] + H+ [cytosol] + Taurine [cytosol]
   Genes: HPMDBE_07880

22. spermidine transport via ABC system, EC 3.6.3.31
   H2O [cytosol] + ATP [cytosol] + Spermidine [extracellular] => ADP [cytosol] + Phosphate [cytosol] + H+ [cytosol] + Spermidine [cytosol]
   Genes: HPMDBE_03410 and HPMDBE_03420 and HPMDBE_03415 and HPMDBE_03425 and HPMDBE_03410

23. D-xylose transport in via proton symport
   H+ [extracellular] + Xylose [extracellular] <=> H+ [cytosol] + Xylose [cytosol]
   Genes: HPMDBE_18775 or HPMDBE_04875

24. Butyro-betaine ABC transport
   H2O [cytosol] + ATP [cytosol] + Butyro-betaine [extracellular] => ADP [cytosol] + Phosphate [cytosol] + H+ [cytosol] + Butyro-betaine [cytosol]
   Genes: (HPMDBE_00495 or HPMDBE_02820) and (HPMDBE_00490 or HPMDBE_02810 or HPMDBE_02815) and (HPMDBE_00500 or HPMDBE_02825)

25. putrescine transport via ABC system, EC 3.6.3.31
   H2O [cytosol] + ATP [cytosol] + Putrescine [extracellular] => ADP [cytosol] + Phosphate [cytosol] + H+ [cytosol] + Putrescine [cytosol]
   Genes: HPMDBE_03410 and HPMDBE_03420 and HPMDBE_03415 and HPMDBE_03425 and HPMDBE_03410

26. Xanthine ion-coupled transport, EC 2.A.40.-.-
   H+ [extracellular] + XAN [extracellular] <=> H+ [cytosol] + XAN [cytosol]
   Genes: HPMDBE_08975

27. D-galactose transport in via proton symport
   H+ [extracellular] + Galactose [extracellular] <=> H+ [cytosol] + Galactose [cytosol]
   Genes: HPMDBE_18775

28. Glycine betaine transport via ABC system, EC 3.A.1.12.-
   H2O [cytosol] + ATP [cytosol] + BET [extracellular] => ADP [cytosol] + Phosphate [cytosol] + H+ [cytosol] + BET [cytosol]
   Genes: (HPMDBE_00495 or HPMDBE_02820) and (HPMDBE_00490 or HPMDBE_02810 or HPMDBE_02815) and (HPMDBE_00500 or HPMDBE_02825)

29. Inorganic phosphate transporter, EC 2.A.20.-.-
   Phosphate [cytosol] + H+ [cytosol] => Phosphate [extracellular] + H+ [extracellular]
   Genes: HPMDBE_16810 or HPMDBE_21525

30. Proton sodium antiport
   H+ [cytosol] + Na+ [extracellular] <=> H+ [extracellular] + Na+ [cytosol]
   Genes: HPMDBE_05300 or HPMDBE_02995 or HPMDBE_03135 or HPMDBE_16110 or HPMDBE_18980 or HPMDBE_05300 or HPMDBE_16095 or HPMDBE_16110 or HPMDBE_00400 or HPMDBE_07090 or HPMDBE_22185

31. phosphonate-transporting ATPase, EC 3.6.3.28, 7.3.2.2
   H2O [cytosol] + ATP [cytosol] + Phosphonate [extracellular] => ADP [cytosol] + Phosphate [cytosol] + H+ [cytosol] + Phosphonate [cytosol]
   Genes: (HPMDBE_19880 or HPMDBE_20065) and HPMDBE_11820

32. manganese transport in via proton symport, EC 2.A.55.-.-
   Mn2+ [extracellular] + H+ [extracellular] => Mn2+ [cytosol] + H+ [cytosol]
   Genes: HPMDBE_07975

33. arsenobetaine transport in via ABC system
   H2O [cytosol] + ATP [cytosol] + ARSENOBETAINE [extracellular] => ADP [cytosol] + Phosphate [cytosol] + H+ [cytosol] + ARSENOBETAINE [cytosol]
   Genes: (HPMDBE_00495 or HPMDBE_02820) and (HPMDBE_00490 or HPMDBE_02810 or HPMDBE_02815) and (HPMDBE_00500 or HPMDBE_02825)

34. nitrate-transporting ATPase, EC 3.6.3.26, 7.3.2.e
   H2O [cytosol] + ATP [cytosol] + Nitrate [extracellular] => ADP [cytosol] + Phosphate [cytosol] + H+ [cytosol] + Nitrate [cytosol]
   Genes: HPMDBE_07880

35. Nitrate reductase (Ubiquinol-8) (periplasm), EC 1.7.99.4
   H+ [extracellular] + Nitrate [cytosol] + Ubiquinol-8 [cytosol] => H2O [cytosol] + Nitrite [cytosol] + Ubiquinone-8 [cytosol]
   Genes: HPMDBE_10290

36. D-malate transport in via proton symport
   H+ [extracellular] + D-Malate [extracellular] <=> H+ [cytosol] + D-Malate [cytosol]
   Genes: HPMDBE_16115

37. phosphate transport in/out via three Na+ symporter, EC 2.A.58.-.-
   Phosphate [extracellular] + 3 Na+ [extracellular] => Phosphate [cytosol] + 3 Na+ [cytosol]
   Genes: HPMDBE_18285

38. Crotono-betaine ABC transport
   H2O [cytosol] + ATP [cytosol] + crotonobetaine [extracellular] => ADP [cytosol] + Phosphate [cytosol] + H+ [cytosol] + crotonobetaine [cytosol]
   Genes: (HPMDBE_00495 or HPMDBE_02820) and (HPMDBE_00490 or HPMDBE_02810 or HPMDBE_02815) and (HPMDBE_00500 or HPMDBE_02825)

39. magnesium transport in/out via permease (no H+), EC 1.A.35.-.-
   Mg [cytosol] <=> Mg [extracellular]
   Genes: HPMDBE_15190 or HPMDBE_07310

40. L-fucose transport via proton symport
   H+ [extracellular] + L-Fucose [extracellular] <=> H+ [cytosol] + L-Fucose [cytosol]
   Genes: HPMDBE_00530

41. sulfate transport in via proton symport, EC 2.A.53.-.-
   Sulfate [extracellular] + H+ [extracellular] <=> Sulfate [cytosol] + H+ [cytosol]
   Genes: HPMDBE_17625

42. Tetrathionate oxidase, cytochrome-c reducing
   4 Sulfate [cytosol] + 20 H+ [extracellular] + 7 Cytochrome c2+ [cytosol] => 10 H2O [cytosol] + Tetrathionate [cytosol] + 7 Cytochrome c3+ [cytosol]

43. Tetrathionate transport in via proton symport
   H+ [extracellular] + Tetrathionate [extracellular] <=> H+ [cytosol] + Tetrathionate [cytosol]

44. Vitamin ABC transport
   H2O [cytosol] + ATP [cytosol] + Vitamin B12 [extracellular] => ADP [cytosol] + Phosphate [cytosol] + H+ [cytosol] + Vitamin B12 [cytosol]
   Genes: (HPMDBE_05900 or HPMDBE_19460) and (HPMDBE_05905 or HPMDBE_20925) and (HPMDBE_05910 or HPMDBE_20930)

45. Potassium uptake, EC 1.A.1.-.-
   K+ [cytosol] => K+ [extracellular]
   Genes: HPMDBE_12040

46. L-rhamnose transport via proton symport
   H+ [extracellular] + L-Rhamnose [extracellular] <=> H+ [cytosol] + L-Rhamnose [cytosol]
   Genes: HPMDBE_07630

47. L-lysine transport out via proton antiport reversible
   L-Lysine [cytosol] + H+ [extracellular] => L-Lysine [extracellular] + H+ [cytosol]
   Genes: HPMDBE_15555 or HPMDBE_16135

48. Adenosylcobalamin transport via ABC system (periplasm), EC 3.6.3.33
   H2O [cytosol] + ATP [cytosol] + Calomide [extracellular] => ADP [cytosol] + Phosphate [cytosol] + H+ [cytosol] + Calomide [cytosol]
   Genes: (HPMDBE_05900 or HPMDBE_19460) and (HPMDBE_05905 or HPMDBE_20925) and (HPMDBE_05910 or HPMDBE_20930)

49. deoxyuridine transport in via proton symport (periplasm)
   H+ [extracellular] + Deoxyuridine [extracellular] <=> H+ [cytosol] + Deoxyuridine [cytosol]
   Genes: HPMDBE_10585

50. K(+)-importing ATPase, EC 3.6.3.10, 3.6.3.12, 7.2.2.d
   H2O [cytosol] + ATP [cytosol] + K+ [extracellular] => ADP [cytosol] + Phosphate [cytosol] + H+ [cytosol] + K+ [cytosol]
   Genes: HPMDBE_22225 and HPMDBE_22230 and HPMDBE_22235

51. Cob(1)alamin transport via ABC system (periplasm), EC 3.6.3.33
   H2O [cytosol] + ATP [cytosol] + Cbl [extracellular] => ADP [cytosol] + Phosphate [cytosol] + H+ [cytosol] + Cbl [cytosol]
   Genes: (HPMDBE_05900 or HPMDBE_19460) and (HPMDBE_05905 or HPMDBE_20925) and (HPMDBE_05910 or HPMDBE_20930) and HPMDBE_06170

52. deoxyinosine transport in via proton symport (periplasm)
   H+ [extracellular] + Deoxyinosine [extracellular] <=> H+ [cytosol] + Deoxyinosine [cytosol]
   Genes: HPMDBE_10585

53. deoxyguanosine transport in via proton symport (periplasm)
   H+ [extracellular] + Deoxyguanosine [extracellular] <=> H+ [cytosol] + Deoxyguanosine [cytosol]
   Genes: HPMDBE_10585

54. hydrogenase (ubiquinone-8: 2 protons) (periplasm), EC 1.18.99.1
   2 H+ [cytosol] + H2 [cytosol] + Ubiquinone-8 [cytosol] => 2 H+ [extracellular] + Ubiquinol-8 [cytosol]
   Genes: HPMDBE_15745 and HPMDBE_10520 and HPMDBE_10515

55. Chloride/proton antiport
   H+ [cytosol] + 2 Cl- [extracellular] <=> H+ [extracellular] + 2 Cl- [cytosol]
   Genes: HPMDBE_01945

56. cobalt (Co+2) transport via diffusion (extracellular to periplasm)
   Co2+ [cytosol] <=> Co2+ [extracellular]
   Genes: HPMDBE_07310

57. chloride (Cl-1) transport via diffusion (extracellular to periplasm)
   Cl- [extracellular] => Cl- [cytosol]
   Genes: HPMDBE_02645

58. Mercury (Hg+2) ABC transporter (periplasm)
   H2O [cytosol] + ATP [cytosol] + Hg2+ [cytosol] => ADP [cytosol] + Phosphate [cytosol] + H+ [cytosol] + Hg2+ [extracellular]
   Genes: HPMDBE_01125 or HPMDBE_05225

59. rxa45615_c
   2 H+ [cytosol] + 3 Na+ [cytosol] + 2 Reducedferredoxin [cytosol] + Methanophenazine [cytosol] <=> 2 H+ [extracellular] + 3 Na+ [extracellular] + 2 Oxidizedferredoxin [cytosol] + Dihydromethanophenazine [cytosol]
   Genes: HPMDBE_09660 or HPMDBE_09655 or HPMDBE_09645 or HPMDBE_09665 or HPMDBE_09640 or HPMDBE_09650

60. pyruvate reversible transport via proton symport
   Pyruvate [extracellular] + H+ [extracellular] <=> Pyruvate [cytosol] + H+ [cytosol]

61. H2Ot5
   H2O [extracellular] <=> H2O [cytosol]

62. Ammonia transport via diffusion
   NH3 [extracellular] <=> NH3 [cytosol]

63. acetate reversible transport via proton symport, EC 2.A.1.13.-
   Acetate [extracellular] + H+ [extracellular] <=> Acetate [cytosol] + H+ [cytosol]

64. ATP phosphohydrolase (ferric-ion-transporting), EC 3.6.3.30, 7.2.2.e
   H2O [cytosol] + ATP [cytosol] + fe3 [extracellular] => ADP [cytosol] + Phosphate [cytosol] + H+ [cytosol] + fe3 [cytosol]

65. O2 transport via diffusion
   O2 [extracellular] => O2 [cytosol]

66. Methanol diffusion
   Methanol [extracellular] <=> Methanol [cytosol]

67. CO2 transporter via diffusion
   CO2 [extracellular] <=> CO2 [cytosol]

68. ethanol transport via diffusion (extracellular to periplasm)
   Ethanol [cytosol] <=> Ethanol [extracellular]

69. TrnRxn_cpd03662
   n-Butanol [cytosol] <=> n-Butanol [extracellular]

70. acetaldehyde transport via diffusion (extracellular to periplasm)
   Acetaldehyde [cytosol] <=> Acetaldehyde [extracellular]

71. hydrogen transport via diffusion (extracellular to periplasm)
   H2 [cytosol] <=> H2 [extracellular]

72. D-lactate transport via proton symport (periplasm)
   H+ [extracellular] + D-Lactate [extracellular] <=> H+ [cytosol] + D-Lactate [cytosol]

73. h2s transport (periplasm)
   H2S [cytosol] <=> H2S [extracellular]

74. sulfite transport via diffusion (extracellular to periplasm)
   Sulfite [cytosol] <=> Sulfite [extracellular]

75. thiosulfate transport via diffusion (extracellular to periplasm)
   H2S2O3 [cytosol] <=> H2S2O3 [extracellular]

76. melibiose transport in via symport
   H+ [extracellular] + Melibiose [extracellular] => H+ [cytosol] + Melibiose [cytosol]

77. Copper transport via ABC system
   H2O [cytosol] + ATP [cytosol] + Cu2+ [extracellular] => ADP [cytosol] + Phosphate [cytosol] + Cu2+ [cytosol] + H+ [cytosol]
   Genes: HPMDBE_01125 or HPMDBE_05225

78. Copper-transporting ATPase, EC 3.6.3.-, 3.6.3.4, 3.A.3.-.-
   H2O [cytosol] + ATP [cytosol] + Cu2+ [cytosol] => ADP [cytosol] + Phosphate [cytosol] + Cu2+ [extracellular] + H+ [cytosol]
   Genes: HPMDBE_01125 or HPMDBE_05225

79. iron (II) transport via ABC system
   H2O [cytosol] + ATP [cytosol] + Fe2+ [extracellular] => ADP [cytosol] + Phosphate [cytosol] + H+ [cytosol] + Fe2+ [cytosol]
   Genes: HPMDBE_08380

80. iron (II) transport via diffusion (extracellular to periplasm)
   Fe2+ [cytosol] <=> Fe2+ [extracellular]
   Genes: HPMDBE_08380 or HPMDBE_08380

81. cytochrome-bd oxidase (2 protons translocated)
   0.5 O2 [cytosol] + 4 H+ [cytosol] + cytochrome-bd-red [cytosol] => H2O [cytosol] + 2 H+ [extracellular] + cytochrome-bd-ox [cytosol]
   Genes: HPMDBE_15745 and HPMDBE_15750

82. cytochrome-bd reductase (ubiquinol: 2 protons)
   Ubiquinol-8 [cytosol] + cytochrome-bd-ox [cytosol] => 2 H+ [extracellular] + Ubiquinone-8 [cytosol] + cytochrome-bd-red [cytosol]
   Genes: HPMDBE_15745 and HPMDBE_15750

83. cytochrome-bd reductase (menaquinol: 2 protons)
   Menaquinol 8 [cytosol] + cytochrome-bd-ox [cytosol] => 2 H+ [extracellular] + Menaquinone 8 [cytosol] + cytochrome-bd-red [cytosol]
   Genes: HPMDBE_15745 and HPMDBE_15750

84. TRANS-RXN-213.ce
   Formate [cytosol] + Oxalate [extracellular] <=> Formate [extracellular] + Oxalate [cytosol]
   Genes: HPMDBE_04555

85. formate transport in via proton symport
   Formate [extracellular] + H+ [extracellular] <=> Formate [cytosol] + H+ [cytosol]